AGORA 1.03 Odoribacter splanchnicus 1651/6, DSM 20712: Nucleotide salvage pathway
Organism: Odoribacter splanchnicus 1651/6, DSM 20712
3 reactions and 2 genes.

1. Guanine Phosphoribosyltransferase, EC 2.4.2.22, 2.4.2.7, 2.4.2.8
   Guanine + 5-Phospho-alpha-D-ribose 1-diphosphate → GMP + Diphosphate  (cytosol)
   Genes: 709991.5.peg.2230

2. Hypoxanthine Phosphoribosyltransferase (Hypoxanthine), EC 2.4.2.8
   Hypoxanthine + 5-Phospho-alpha-D-ribose 1-diphosphate → IMP + Diphosphate  (cytosol)
   Genes: 709991.5.peg.2230

3. uracil phosphoribosyltransferase, EC 2.4.2.9
   5-Phospho-alpha-D-ribose 1-diphosphate + uracil → Diphosphate + UMP  (cytosol)
   Genes: 709991.5.peg.475